6-gingerol analog biosynthesis (engineered) in an organism or community that the file does not name
Subsystem of GCA_014931415.1 (dienerlab/2026_strain_course), a genome-scale metabolic model of an organism or community that the file does not name. It holds 34 reactions and 2 genes.

1. Butanoate:CoA ligase (AMP-forming) (rxn00873_c0), EC 6.2.1.2, 6.2.1.3
   ATP + CoA + Butyrate => PPi + H+ + AMP + Butyryl-CoA  (cytosol)
   Genes: CP063121_1_1369 or CP063121_1_1817
   KEGG R01176; MetaNetX MNXR106852

2. Palmitate:CoA ligase (AMP-forming) (rxn00947_c0), EC 6.2.1.2, 6.2.1.3
   ATP + CoA + Palmitate => PPi + H+ + AMP + Palmitoyl-CoA  (cytosol)
   Genes: CP063121_1_1369 or CP063121_1_1817
   KEGG R01280; MetaNetX MNXR99153

3. Ferulate:CoA ligase (AMP-forming) (rxn01571_c0), EC 6.2.1.34
   ATP + CoA + Ferulate => PPi + H+ + AMP + Feruloyl-CoA  (cytosol)
   Genes: CP063121_1_1369
   KEGG R02194; MetaNetX MNXR99582

4. FACOAL140(ISO) (rxn05247_c0), EC 6.2.1.2, 6.2.1.3
   ATP + CoA + fa1 => PPi + AMP + fa1coa  (cytosol)
   Genes: CP063121_1_1369 or CP063121_1_1817

5. FACOAL150(anteiso) (rxn05248_c0), EC 6.2.1.2, 6.2.1.3
   ATP + CoA + fa4 => PPi + AMP + fa4coa  (cytosol)
   Genes: CP063121_1_1369 or CP063121_1_1817

6. FACOAL150(ISO) (rxn05249_c0), EC 6.2.1.2, 6.2.1.3
   ATP + CoA + fa3 => PPi + AMP + fa3coa  (cytosol)
   Genes: CP063121_1_1369 or CP063121_1_1817

7. FACOAL160(ISO) (rxn05250_c0), EC 6.2.1.2, 6.2.1.3
   ATP + CoA + fa6 => PPi + AMP + fa6coa  (cytosol)
   Genes: CP063121_1_1369 or CP063121_1_1817

8. FACOAL170(anteiso) (rxn05251_c0), EC 6.2.1.2, 6.2.1.3
   ATP + CoA + fa12 => PPi + AMP + fa12coa  (cytosol)
   Genes: CP063121_1_1369 or CP063121_1_1817

9. FACOAL170(ISO) (rxn05252_c0), EC 6.2.1.2, 6.2.1.3
   ATP + CoA + fa11 => PPi + AMP + fa11coa  (cytosol)
   Genes: CP063121_1_1369 or CP063121_1_1817

10. acyl-coenzyme A ligase (rxn05736_c0), EC 6.2.1.2, 6.2.1.3
   ATP + CoA + Myristic acid => PPi + H+ + AMP + Myristoyl-CoA  (cytosol)
   Genes: CP063121_1_1369 or CP063121_1_1817

11. fatty-acid-CoA ligase (decanoate transport via vectoral Co-A coupling) (rxn08448_c0), EC 6.2.1.2, 6.2.1.3
   ATP [cytosol] + CoA [cytosol] + H+ [extracellular space] + Decanoate [extracellular space] => PPi [cytosol] + 2 H+ [cytosol] + AMP [cytosol] + Decanoyl-CoA [cytosol]
   Genes: CP063121_1_1369 or CP063121_1_1817

12. fatty-acid-CoA ligase (dodecanoate transport via vectoral Co-A coupling) (rxn08449_c0), EC 6.2.1.2, 6.2.1.3
   ATP [cytosol] + CoA [cytosol] + H+ [extracellular space] + ddca [extracellular space] => PPi [cytosol] + 2 H+ [cytosol] + AMP [cytosol] + Lauroyl-CoA [cytosol]
   Genes: CP063121_1_1369 or CP063121_1_1817

13. fatty-acid-CoA ligase (tetradecanoate transport via vectoral Co-A coupling) (rxn08450_c0), EC 6.2.1.2, 6.2.1.3
   ATP [cytosol] + CoA [cytosol] + H+ [extracellular space] + Myristic acid [extracellular space] => PPi [cytosol] + 2 H+ [cytosol] + AMP [cytosol] + Myristoyl-CoA [cytosol]
   Genes: CP063121_1_1369 or CP063121_1_1817

14. fatty-acid-CoA ligase (tetradecenoate transport via vectoral Co-A coupling) (rxn08451_c0), EC 6.2.1.2, 6.2.1.3
   ATP [cytosol] + CoA [cytosol] + H+ [extracellular space] + tetradecenoate [extracellular space] => PPi [cytosol] + H+ [cytosol] + AMP [cytosol] + Tetradecenoyl-CoA [cytosol]
   Genes: CP063121_1_1369 or CP063121_1_1817

15. fatty-acid-CoA ligase (hexadecanoate transport via vectoral Co-A coupling) (rxn08452_c0), EC 6.2.1.2, 6.2.1.3
   ATP [cytosol] + CoA [cytosol] + H+ [extracellular space] + Palmitate [extracellular space] => PPi [cytosol] + 2 H+ [cytosol] + AMP [cytosol] + Palmitoyl-CoA [cytosol]
   Genes: CP063121_1_1369 or CP063121_1_1817

16. fatty-acid-CoA ligase (hexadecenoate transport via vectoral Co-A coupling) (rxn08453_c0), EC 6.2.1.2, 6.2.1.3
   ATP [cytosol] + CoA [cytosol] + H+ [extracellular space] + hexadecenoate [extracellular space] => PPi [cytosol] + H+ [cytosol] + AMP [cytosol] + Hexadecenoyl-CoA [cytosol]
   Genes: CP063121_1_1369 or CP063121_1_1817

17. fatty-acid-CoA ligase (octadecanoate transport via vectoral Co-A coupling) (rxn08454_c0), EC 6.2.1.2, 6.2.1.3
   ATP [cytosol] + CoA [cytosol] + H+ [extracellular space] + ocdca [extracellular space] => PPi [cytosol] + 2 H+ [cytosol] + AMP [cytosol] + strcoa [cytosol]
   Genes: CP063121_1_1369 or CP063121_1_1817

18. fatty-acid-CoA ligase (octadecenoate transport via vectoral Co-A coupling) (rxn08455_c0), EC 6.2.1.2, 6.2.1.3
   ATP [cytosol] + CoA [cytosol] + H+ [extracellular space] + octadecenoate [extracellular space] => PPi [cytosol] + H+ [cytosol] + AMP [cytosol] + Octadecenoyl-CoA [cytosol]
   Genes: CP063121_1_1369 or CP063121_1_1817

19. fatty-acid-CoA ligase (hexanoate transport via vectoral Co-A coupling) (rxn08456_c0), EC 6.2.1.2, 6.2.1.3
   ATP [cytosol] + CoA [cytosol] + H+ [extracellular space] + Hexanoate [extracellular space] => PPi [cytosol] + 2 H+ [cytosol] + AMP [cytosol] + Hexanoyl-CoA [cytosol]
   Genes: CP063121_1_1369 or CP063121_1_1817

20. fatty-acid-CoA ligase (octanoate transport via vectoral Co-A coupling) (rxn08457_c0), EC 6.2.1.2, 6.2.1.3
   ATP [cytosol] + CoA [cytosol] + H+ [extracellular space] + octanoate [extracellular space] => PPi [cytosol] + 2 H+ [cytosol] + AMP [cytosol] + Octanoyl-CoA [cytosol]
   Genes: CP063121_1_1369 or CP063121_1_1817

21. octanoyl-CoA ligase (rxn09444_c0), EC 6.2.1.2, 6.2.1.3
   ATP + CoA + octanoate => PPi + H+ + AMP + Octanoyl-CoA  (cytosol)
   Genes: CP063121_1_1369 or CP063121_1_1817
   MetaNetX MNXR99205

22. fatty-acid--CoA ligase (octadecynoate) (rxn09447_c0), EC 6.2.1.2, 6.2.1.3
   ATP + CoA + octadecynoate => PPi + AMP + Octadecynoyl-CoA  (cytosol)
   Genes: CP063121_1_1369 or CP063121_1_1817

23. acyl-coenzyme A ligase (rxn09449_c0), EC 6.2.1.2, 6.2.1.3
   ATP + CoA + ocdca => PPi + H+ + AMP + strcoa  (cytosol)
   Genes: CP063121_1_1369 or CP063121_1_1817
   MetaNetX MNXR99164

24. acyl-coenzyme A ligase (rxn09452_c0), EC 6.2.1.2, 6.2.1.3
   ATP + CoA + ddca => PPi + H+ + AMP + Lauroyl-CoA  (cytosol)
   Genes: CP063121_1_1369 or CP063121_1_1817
   MetaNetX MNXR120051

25. fatty-acid--CoA ligase (decanoate), peroxisomal (rxn09453_c0), EC 6.2.1.2, 6.2.1.3
   ATP + CoA + Decanoate => PPi + H+ + AMP + Decanoyl-CoA  (cytosol)
   Genes: CP063121_1_1369 or CP063121_1_1817
   MetaNetX MNXR118203

26. fatty-acid--CoA ligase (Iso-C16:1) (rxn10019_c0), EC 6.2.1.2, 6.2.1.3
   ATP + CoA + Fatty acid (Iso-C16:1) <=> PPi + H+ + AMP + Iso-C16:1 CoA  (cytosol)
   Genes: CP063121_1_1369 or CP063121_1_1817

27. fatty-acid--CoA ligase (anteiso-C17:1) (rxn10020_c0), EC 6.2.1.2, 6.2.1.3
   ATP + CoA + Fatty acid (Anteiso-C17:1) <=> PPi + H+ + AMP + Anteiso-C17:1 CoA  (cytosol)
   Genes: CP063121_1_1369 or CP063121_1_1817

28. fatty-acid--CoA ligase (Iso-C17:1) (rxn10021_c0), EC 6.2.1.2, 6.2.1.3
   ATP + CoA + Fatty acid (Iso-C17:1) <=> PPi + H+ + AMP + Iso-C17:1 CoA  (cytosol)
   Genes: CP063121_1_1369 or CP063121_1_1817

29. fatty-acid--CoA ligase (Iso-C14:0) (rxn10404_c0), EC 6.2.1.2, 6.2.1.3
   ATP + CoA + fa1 => PPi + AMP + Iso-C14:0 CoA  (cytosol)
   Genes: CP063121_1_1369 or CP063121_1_1817

30. fatty-acid--CoA ligase (anteiso-C15:0) (rxn10405_c0), EC 6.2.1.2, 6.2.1.3
   ATP + CoA + fa4 => PPi + AMP + Anteiso-C15:0 CoA  (cytosol)
   Genes: CP063121_1_1369 or CP063121_1_1817

31. fatty-acid--CoA ligase (Iso-C15:0) (rxn10406_c0), EC 6.2.1.2, 6.2.1.3
   ATP + CoA + fa3 => PPi + AMP + Iso-C15:0 CoA  (cytosol)
   Genes: CP063121_1_1369 or CP063121_1_1817

32. fatty-acid--CoA ligase (Iso-C16:0) (rxn10407_c0), EC 6.2.1.2, 6.2.1.3
   ATP + CoA + fa6 => PPi + AMP + Iso-C16:0 CoA  (cytosol)
   Genes: CP063121_1_1369 or CP063121_1_1817

33. fatty-acid--CoA ligase (Iso-C17:0) (rxn10409_c0), EC 6.2.1.2, 6.2.1.3
   ATP + CoA + fa11 => PPi + AMP + Iso-C17:0 CoA  (cytosol)
   Genes: CP063121_1_1369 or CP063121_1_1817

34. acyl coa transferase (c18:1(c9)) (rxn12282_c0), EC 6.2.1.2, 6.2.1.3
   ATP + CoA + Oleate => PPi + H+ + AMP + cis-octadec-9-enoyl-coa  (cytosol)
   Genes: CP063121_1_1369 or CP063121_1_1817
   MetaNetX MNXR122919

Genes: CP063121_1_1369, CP063121_1_1817